Cysteine Metabolism in an organism or community that the file does not name
Subsystem of SRR9206388.asm1 (Gibbons-Lab/2021_microbiome_course_data), a genome-scale metabolic model of an organism or community that the file does not name. It holds 16 reactions and 24 genes.
The model file names no subsystems; reactions are grouped by the subsystem or pathway that their identifiers have in BiGG, VMH, KEGG or MetaCyc, so a group may be only a fragment of its pathway.

- 3-Sulfino-L-alanine + 2-Oxoglutarate + H+ <=> 3-Sulfinopyruvate + L-Glutamate in the cytosol. 3-sulfino-alanine transaminase (irreversible) (EC 2.6.1.1), encoded by k141_156_49 or k141_644_198.
- Cys Gly + H2O => L-Cysteine + Glycine in the cytosol. Alanyl aminopeptidase (cys-gly) (EC 3.4.11.1, 3.4.11.2, 3.4.11.23, 3.4.13.-, 3.4.13.18), encoded by k141_432_100 or k141_609_185 or k141_644_147 or k141_644_44 or (k141_286_64 and k141_487_33).
- L-Cysteine + H2O => Hydrogen sulfide + Ammonium + Pyruvate in the cytosol. Cysteine Desulfhydrase (EC 4.4.1.1, 4.4.1.28, 4.4.1.8), encoded by k141_164_261 or k141_598_20 or k141_654_85.
- O-Acetyl-L-serine + Hydrogen sulfide => Acetate + L-Cysteine + H+ in the cytosol. Cysteine synthase (EC 2.5.1.47, 2.5.1.65), encoded by k141_408_39 or k141_598_20 or k141_635_79.
- 2-Oxoglutarate + L-Cysteine => L-Glutamate + Mercaptopyruvate in the cytosol. Cysteine transaminase (EC 2.6.1.1, 2.6.1.3), encoded by k141_156_49 or k141_644_198.
- O-Acetyl-L-serine + Hydrogen sulfide => Acetate + L-Cysteine + H+ in the cytosol. Cysteine synthase (EC 2.5.1.47, 2.5.1.65), encoded by k141_408_39.
- 3-Sulfino-L-alanine + 2-Oxoglutarate + H+ => 3-Sulfinopyruvate + L-Glutamate in the cytosol. ASPA2, encoded by k141_644_198.
- ATP + GTP + H2O + Sulfate => Adenosine 5'-phosphosulfate + GDP + Phosphate + Diphosphate in the cytosol. Sulfate adenyltransferase (EC 2.7.7.4), encoded by k141_209_36 and k141_209_37.
- Adenosine 5'-phosphosulfate + ATP => ADP + H+ + 3'-Phosphoadenylyl sulfate in the cytosol. Adenylyl-sulfate kinase (EC 2.7.1.25), encoded by k141_209_35 or k141_209_37 or (k141_209_36 and k141_209_37).
- 3'-Phosphoadenylyl sulfate + Reduced thioredoxin => 2 H+ + Adenosine 3',5'-bisphosphate + Sulfite + Oxidized thioredoxin in the cytosol. Phosphoadenylyl-sulfate reductase (thioredoxin) (EC 1.8.4.8), encoded by k141_432_176 or k141_644_120 or k141_654_145.
- H2O + Adenosine 3',5'-bisphosphate => AMP + Phosphate in the cytosol. 3',5'-bisphosphate nucleotidase (EC 3.1.3.7, 3.1.3.97), encoded by k141_209_33.
- 5 H+ + 3 NADPH + Sulfite => 3 H2O + Hydrogen sulfide + 3 NADP+ in the cytosol. Sulfite reductase (NADPH2) (EC 1.8.1.2), encoded by k141_408_19 or k141_432_13.
- Acetyl-CoA + L-Serine <=> O-Acetyl-L-serine + CoA in the cytosol. Serine O-acetyltransferase (EC 2.3.1.30), encoded by k141_390_11.
- O-Acetyl-L-serine + Reduced thioredoxin + Thiosulfate => Acetate + L-Cysteine + H+ + Sulfite + Oxidized thioredoxin in the cytosol. Cysteine synthase  Thiosulfate (EC 2.5.1.47, 2.5.1.49, 4.2.99.8), encoded by k141_408_39 or k141_598_20.
- O-Acetyl-L-serine + Thiosulfate => Acetate + S-Sulfo-L-cysteine in the cytosol. O-acetyl-L-serine sulfhydrylase (EC 2.5.1.47), encoded by k141_408_39 or k141_609_85.
- 2 Reduced glutathione + S-Sulfo-L-cysteine => L-Cysteine + Oxidized glutathione + H+ + Sulfite in the cytosol. S-sulfo-L-cysteine sulfite lyase, no gene assigned.